Cardiolipin Biosynthesis CL(22:5(7Z,10Z,13Z,16Z,19Z)/18:4(6Z,9Z,12Z,15Z)/22:5(7Z,10Z,13Z,16Z,19Z)/16:0) (SMP0244995)

Organism: Homo sapiens
Category: Metabolite Pathway / Metabolic

Summary
Cardiolipin (CL) is an important component of the inner mitochondrial membrane where it constitutes about 20% of the total lipid composition. It is essential for the optimal function of numerous enzymes that are involved in mitochondrial energy metabolism (Wikipedia). Cardiolipin biosynthesis occurs mainly in the mitochondria, but there also exists an alternative synthesis route for CDP-diacylglycerol that takes place in the endoplasmic reticulum. This second route may supplement this pathway. All membrane-localized enzymes are coloured dark green in the image. First, dihydroxyacetone phosphate (or glycerone phosphate) from glycolysis is used by the cytosolic enzyme glycerol-3-phosphate dehydrogenase [NAD(+)] to synthesize sn-glycerol 3-phosphate. Second, the mitochondrial outer membrane enzyme glycerol-3-phosphate acyltransferase esterifies an acyl-group to the sn-1 position of sn-glycerol 3-phosphate to form 1-acyl-sn-glycerol 3-phosphate (lysophosphatidic acid or LPA). Third, the enzyme 1-acyl-sn-glycerol-3-phosphate acyltransferase converts LPA into phosphatidic acid (PA or 1,2-diacyl-sn-glycerol 3-phosphate) by esterifying an acyl-group to the sn-2 position of the glycerol backbone. PA is then transferred to the inner mitochondrial membrane to continue cardiolipin synthesis. Fourth, magnesium-dependent phosphatidate cytidylyltransferase catalyzes the conversion of PA into CDP-diacylglycerol. Fifth, CDP-diacylglycerol--glycerol-3-phosphate 3-phosphatidyltransferase synthesizes phosphatidylglycerophosphate (PGP). Sixth, phosphatidylglycerophosphatase and protein-tyrosine phosphatase dephosphorylates PGP to form phosphatidylglycerol (PG). Last, cardiolipin synthase catalyzes the synthesis of cardiolipin by transferring a phosphatidyl group from a second CDP-diacylglycerol to PG. It requires a divalent metal cation cofactor.

Reactions among these elements
1. Dihydroxyacetone phosphate + NADH => Glycerol 3-phosphate + NAD; catalysed by Glycerol-3-phosphate dehydrogenase [NAD(+)], cytoplasmic (GPD1)
2. Clupanodonoyl-CoA + Glycerol 3-phosphate => Coenzyme A + LysoPA(22:5(7Z,10Z,13Z,16Z,19Z)/0:0); catalysed by Glycerol-3-phosphate acyltransferase (GPAM)

Proteins
Glycerol-3-phosphate dehydrogenase [NAD(+)], cytoplasmic (GPD1, P21695); 1-Acyl-sn-glycerol-3-phosphate acyltransferase epsilon (AGPAT5, Q9NUQ2); Phosphatidate cytidylyltransferase 2 (CDS2, O95674); CDP-diacylglycerol--glycerol-3-phosphate 3-phosphatidyltransferase, mitochondrial (PGS1, Q32NB8); Phosphatidylglycerophosphatase and protein-tyrosine phosphatase 1 (PTPMT1, Q8WUK0); Cardiolipin synthase (CRLS1, Q9UJA2); Glycerol-3-phosphate acyltransferase

Genes in the diagram
GPAM

Metabolites
CDP-DG(22:5(7Z,10Z,13Z,16Z,19Z)/16:0); Clupanodonoyl-CoA; Coenzyme A; Cytidine monophosphate; Cytidine triphosphate; Dihydroxyacetone phosphate; Glycerol 3-phosphate; Hydrogen Ion; LysoPA(22:5(7Z,10Z,13Z,16Z,19Z)/0:0); NAD; NADH; PA(22:5(7Z,10Z,13Z,16Z,19Z)/18:4(6Z,9Z,12Z,15Z)); PG(16:0/16:0); Phosphate; Pyrophosphate; Stearidonoyl-CoA; Water

References
PMID 16678169, PMID 21173190, PMID 22409430, PMID 18238778, PMID 16460752, PMID 24549054, PMID 7772607, PMID 14702039, PMID 17974005